Results_151012_ethanol_0.25_iMM904_NADcorrected_1127_FTHFLm_YPEtoh (tlawrence3/Tasmanian-Devil): Pyruvate metabolism
Organism: Saccharomyces cerevisiae S288C
7 reactions and 11 genes.
The model file names no subsystems; reactions are grouped by the subsystem or pathway that their identifiers have in BiGG, VMH, KEGG or MetaCyc, so a group may be only a fragment of its pathway.

reaction | equation | compartment | EC | gene rule | PMID
R_ALCD2irm: Alcohol dehydrogenase  reverse rxn  acetaldehyde   ethanol   mitochondrial | Acetaldehyde + H + Nicotinamide adenine dinucleotide reduced → Ethanol + NAD+ | mitochondrion | 1.1.1.1, 1.1.1.71 | ADH3 [YMR083W] | -
R_GCC2cm: Glycine cleavage complex  lipoamide   mitochondrial | Dihydrolipoamide + NAD+ ⇌ H + Lipoamide + Nicotinamide adenine dinucleotide reduced | mitochondrion | 1.8.1, 1.8.1.4 | GCV1 [YDR019C] and GCV2 [YMR189W] and GCV3 [YAL044C] and LPD1 [YFL018C] | -
R_ME2m: Malic enzyme  NADP   mitochondrial | L_Malate + NADP+ → CO2 + Nicotinamide adenine dinucleotide phosphate reduced + Pyruvate | mitochondrion | 1.1.1.40 | MAE1 [YKL029C] | -
R_ACSm: Acetyl CoA synthetase | Acetate + ATP + Coenzyme_A → Acetyl_CoA + AMP + Diphosphate | mitochondrion | 6.2.1.1 | ACS1 [YAL054C] | -
R_HCITSm: Homocitrate synthase | Acetyl_CoA + 2_Oxoglutarate + H2O → Coenzyme_A + H + 2 Hydroxybutane 1 2 4 tricarboxylate | mitochondrion | - | - | -
R_ALCD2ir: Alcohol dehydrogenase  reverse rxn  acetaldehyde   ethanol | Acetaldehyde + H + Nicotinamide adenine dinucleotide reduced → Ethanol + NAD+ | cytosol | 1.1.1.1, 1.1.1.71 | ADH1 [YOL086C] or ADH4 [YGL256W] or ADH5 [YBR145W] | -
R_ALCD2x: Alcohol dehydrogenase (ethanol) | Ethanol + NAD+ ⇌ Acetaldehyde + H + Nicotinamide adenine dinucleotide reduced | cytosol | 1.1.1.1, 1.1.1.71 | SFA1 [YDL168W] | -